210.8698 (emmamglass/PATHGENN): Lysine biosynthesis
Organism: Helicobacter pylori
10 reactions and 11 genes.
The model file names no subsystems; reactions are grouped by the subsystem or pathway that their identifiers have in BiGG, VMH, KEGG or MetaCyc, so a group may be only a fragment of its pathway.
Gene identifiers with a prefix, such as hhp:HPSH112_07630, appear to be sequence matches in KEGG and can belong to other species.

1. N6-(L-1,3-Dicarboxypropyl)-L-Lysine:Nad+ Oxidoreductase (L-Lysine-Forming), EC 1.5.1.7
   Saccharopine + H2O + NAD <-> L-Lysine + NADH + 2-Oxoglutarate + H+  (cytosol)
   Genes: hhp:HPSH112_07630

2. N-Succinyl-L-2,6-Diaminoheptanedioate:2-Oxoglutarate Amino-Transferase, EC 2.6.1.17
   N-Succinyl-L-2,6-diaminopimelate + 2-Oxoglutarate <-> N-Succinyl-L-2-amino-6-oxopimelate + L-Glutamate  (cytosol)
   Genes: hty:BN2458_PEG1336

3. Succinyl-Coa:2,3,4,5-Tetrahydropyridine-2,6-Dicarboxylate N-Succinyltransferase, EC 2.3.1.117
   tetrahydrodipicolinate + H2O + Succinyl-CoA <-> N-Succinyl-L-2-amino-6-oxopimelate + CoA  (cytosol)
   Genes: hpyc:HPOKI112_03915

4. N-Succinyl-LL-2,6-diaminoheptanedioate amidohydrolase, EC 3.5.1.18
   N-Succinyl-L-2,6-diaminopimelate + H2O <-> Succinate + LL-2,6-Diaminopimelate  (cytosol)
   Genes: hpb:HELPY_0215

5. DAPE, EC 5.1.1.7
   LL-2,6-Diaminopimelate <-> meso-2,6-Diaminopimelate  (cytosol)
   Genes: hpy:HP0566

6. Udp-N-Acetylmuramoyl-L-Alanyl-D-Glutamate:(L)-Meso-2,6-Diaminoheptanedioate Gamma-Ligase (Adp-Forming), EC 6.3.2.13
   UDP-N-acetylmuramoyl-L-alanyl-D-glutamate + ATP + meso-2,6-Diaminopimelate -> UDP-N-acetylmuramoyl-L-alanyl-D-gamma-glutamyl-meso-2-6-diaminopimelate + ADP + Phosphate + H+  (cytosol)
   Genes: hpl:HPB8_36

7. UDP-N-acetylmuramoyl-L-alanyl-D-glutamyl-meso-2,6-diaminopimeloyl-D-alanyl-D-alanine synthetase, EC 6.3.2.10, 6.3.2.15
   Ala-Ala + UDP-N-acetylmuramoyl-L-alanyl-D-gamma-glutamyl-meso-2-6-diaminopimelate + ATP <-> ADP + Phosphate + H+ + UDP-N-acetylmuramoyl-L-alanyl-D-glutamyl-6-carboxy-L-lysyl-D-alanyl- D-alanine  (cytosol)
   Genes: slac:SKTS_14590 or hpp:HPP12_0749 or hmo:HM1_1592

8. DAP-decarboxylase, EC 4.1.1.20
   H+ + meso-2,6-Diaminopimelate -> CO2 + L-Lysine  (cytosol)
   Genes: hph:HPLT_01490

9. (S)-2,3,4,5-tetrahydropyridine-2,6-dicarboxylate:NAD(P)+ oxidoreductase, EC 1.3.1.26
   NAD + tetrahydrodipicolinate <-> Dihydrodipicolinate + NADH + H+  (cytosol)
   Genes: hpt:HPSAT_04225

10. (S)-2,3,4,5-tetrahydropyridine-2,6-dicarboxylate:NAD(P)+ oxidoreductase, EC 1.3.1.26
   NADP + tetrahydrodipicolinate <-> NADPH + H+ + Dihydrodipicolinate  (cytosol)
   Genes: hpt:HPSAT_04225

Genes: hty:BN2458_PEG1336, slac:SKTS_14590, hpp:HPP12_0749, hmo:HM1_1592, hhp:HPSH112_07630, hpyc:HPOKI112_03915, hpy:HP0566, hpl:HPB8_36, hpb:HELPY_0215, hpt:HPSAT_04225, hph:HPLT_01490